AGORA2 Streptococcus mutans TCI 177: Flavonoid, isoflavonoid, and polyphenol metabolism
Organism: Streptococcus mutans TCI 177
16 reactions and 13 genes.

1. S-Adenosyl-L-methionine:zymosterol C-methyltransferase (AMZMT)
   S-Adenosyl-L-methionine + zymosterol <=> S-Adenosyl-L-homocysteine + Fecosterol + H+  (cytosol)
   Genes: K9C_RS0104195 or I6L88_RS04600

2. S-Adenosyl-L-methionine: Cycloartenol Methyltransferase (CARTNLMT)
   S-Adenosyl-L-methionine + Cycloartenol <=> 24-Methylenecycloartanol + S-Adenosyl-L-homocysteine + H+  (cytosol)
   Genes: K9C_RS0104195 or I6L88_RS04600

3. hydroxycinnamoyl-CoA:anthocyanidin 3,5-diglucoside 5-O-glucoside-6-O-hydroxycinnamoyltransferase (HCCOAHCLT)
   Caffeoyl-CoA + Pelargonidin 3,5-di-beta-D-glucoside <=> CoA + H+ + Pelargonidin 3-glucoside 5-caffeoylglucoside  (cytosol)
   Genes: K9C_RS0107295

4. hydroxycinnamoyl-CoA:anthocyanidin 3,5-diglucoside 5-O-glucoside-6-O-hydroxycinnamoyltransferase (HCCOAHCMLT)
   Caffeoyl-CoA + Delphinidin 3,5-diglucoside <=> CoA + Delphinidin 3-glucoside 5-caffoyl-glucoside + H+  (cytosol)
   Genes: K9C_RS0107295

5. hydroxycinnamoyl-CoA:anthocyanidin 3,5-diglucoside 5-O-glucoside-6-O-hydroxycinnamoyltransferase (HCCOAHCT)
   4-coumaroyl-CoA(4-) + Pelargonidin 3,5-di-beta-D-glucoside <=> Pelargonidin 3-O-beta-D-glucoside 5-O-(6-coumaroyl-beta-D-glucoside) + CoA  (cytosol)
   Genes: K9C_RS0107295

6. hydroxycinnamoyl-CoA:anthocyanidin 3,5-diglucoside 5-O-glucoside-6-O-hydroxycinnamoyltransferase (HCLCOAHCT)
   4-coumaroyl-CoA(4-) + Delphinidin 3,5-diglucoside <=> Delphinidin 3-O-beta-D-glucoside 5-O-(6-coumaroyl-beta-D-glucoside) + CoA  (cytosol)
   Genes: K9C_RS0107295

7. hydroxycinnamoyl-CoA:anthocyanidin 3,5-diglucoside 5-O-glucoside-6-O-hydroxycinnamoyltransferase (HCMLCOAHCLT)
   Caffeoyl-CoA + Cyanin <=> Cyanidin 3-glucoside 5-caffeoylglucoside + CoA + H+  (cytosol)
   Genes: K9C_RS0107295

8. hydroxycinnamoyl-CoA:anthocyanidin 3,5-diglucoside 5-O-glucoside-6-O-hydroxycinnamoyltransferase (HCMLCOAHCT)
   4-coumaroyl-CoA(4-) + Cyanin <=> Cyanidin 3-O-beta-D-glucoside 5-O-(6-coumaroyl-beta-D-glucoside) + CoA  (cytosol)
   Genes: K9C_RS0107295

9. 4-Methylumbelliferyl-acetate acylhydrolase (MBFRLAAH)
   4-Methylumbelliferyl acetate + H2O <=> Acetate + H+ + Hymecromone  (cytosol)
   Genes: WP_019321291.1

10. (R)-mandelate:NAD+ 2-oxidoreductase (MNDLTOR)
   NAD+ + (R)-Mandelate <=> Benzoylformate + H+ + NADH  (cytosol)
   Genes: I6L88_RS04405 or K9C_RS0104390

11. (R)-(+)-Citronellal:NAD+ Oxidoreductase (RCTRNLOR)
   H2O + NAD+ + (R)-(+)-Citronellal <=> Citronellate + 2 H+ + NADH  (cytosol)
   Genes: K9C_RS0104390 or I6L88_RS04405

12. (S)-(-)-Citronellal:NAD+ Oxidoreductase (SCTRNLOR)
   H2O + NAD+ + (S)-3,7-Dimethyloct-6-enal <=> Citronellate + 2 H+ + NADH  (cytosol)
   Genes: K9C_RS0104390 or I6L88_RS04405

13. thiomorpholine-3-carboxylate:NADP+ 5,6-oxidoreductase (TMCOR)
   NADP+ + Thiomorpholine 3-carboxylate <=> 3,4-Dehydrothiomorpholine-3-carboxylate + H+ + NADPH  (cytosol)
   Genes: I6L88_RS09460 or WP_002269739.1 or I6L88_RS03975

14. thiomorpholine-3-carboxylate:NAD+ 5,6-oxidoreductase (TMRPNCOR)
   NAD+ + Thiomorpholine 3-carboxylate <=> 3,4-Dehydrothiomorpholine-3-carboxylate + H+ + NADH  (cytosol)
   Genes: WP_002269739.1 or I6L88_RS03975 or I6L88_RS09460

15. violaxanthin-neoxanthin isomerase (epoxide-opening) (VXNTHNNI)
   Violaxanthin <=> Neoxanthin  (cytosol)
   Genes: WP_002263410.1 or WP_014677986.1 or K9C_RS0102650 or WP_002266085.1

16. violaxanthin-neoxanthin isomerase (epoxide-opening) (VXTHNNXI)
   9-cis-Neoxanthin <=> 9-cis-Violaxanthin  (cytosol)
   Genes: WP_002263410.1 or WP_014677986.1 or K9C_RS0102650 or WP_002266085.1

Genes: K9C_RS0104195, I6L88_RS04600, K9C_RS0107295, WP_019321291.1, I6L88_RS04405, K9C_RS0104390, I6L88_RS09460, WP_002269739.1, I6L88_RS03975, WP_002263410.1, WP_014677986.1, K9C_RS0102650, WP_002266085.1